A KEGG organism pathway
Organism: Bacillus sp. LM 4-2 (Prokaryotes > Bacteria > Bacilli > Bacillus)
Projected from a reference pathway through KEGG orthologs, so not all of it need apply to this organism.

Reaction sequence 1
Step 1: D-Galacturonate <=> D-Tagaturonate (R01983, EC 5.3.1.12). Catalysed by glucuronate isomerase: BsLM_1296.
Step 2: D-Tagaturonate => D-Altronate. D-Altronate + NAD+ <=> D-Tagaturonate + NADH + H+ (R02555, EC 1.1.1.58). Catalysed by tagaturonate reductase: BsLM_1304.
Step 3: D-Altronate => 2-Dehydro-3-deoxy-D-gluconate. D-Altronate <=> 2-Dehydro-3-deoxy-D-gluconate + H2O (R01540, EC 4.2.1.7). Catalysed by altronate hydrolase: BsLM_1305.
Step 4: 2-Dehydro-3-deoxy-D-gluconate <=> 2-Dehydro-3-deoxy-6-phospho-D-gluconate. ATP + 2-Dehydro-3-deoxy-D-gluconate <=> ADP + 2-Dehydro-3-deoxy-6-phospho-D-gluconate (R01541, EC 2.7.1.45). Catalysed by 2-dehydro-3-deoxygluconokinase: BsLM_2154.
Step 5: 2-Dehydro-3-deoxy-6-phospho-D-gluconate <=> Pyruvate + D-Glyceraldehyde 3-phosphate. 2-Dehydro-3-deoxy-6-phospho-D-gluconate <=> D-Glyceraldehyde 3-phosphate + Pyruvate (R05605, EC 4.1.2.14). Catalysed by 2-dehydro-3-deoxyphosphogluconate aldolase / (4S)-4-hydroxy-2-oxoglutarate aldolase: BsLM_2153.

Further reactions
- UDP-glucose <=> UDP-glucuronate. UDP-glucose + H2O + 2 NAD+ <=> UDP-glucuronate + 2 NADH + 2 H+ (R00286, EC 1.1.1.22). Catalysed by UDPglucose 6-dehydrogenase: BsLM_3072, BsLM_3567, BsLM_3642.
- Xylitol <=> D-Xylulose. Xylitol + NAD+ <=> D-Xylulose + NADH + H+ (R01896, EC 1.1.1.14). Catalysed by L-iditol 2-dehydrogenase: BsLM_0641.
- D-Xylulose <=> D-Xylulose 5-phosphate. ATP + D-Xylulose <=> ADP + D-Xylulose 5-phosphate (R01639, EC 2.7.1.17). Catalysed by xylulokinase: BsLM_1864.
- Digalacturonate => D-Galacturonate. Digalacturonate + H2O <=> 2 D-Galacturonate (R07413, EC 3.2.1.67). Catalysed by galacturan 1,4-alpha-galacturonidase: BsLM_0752.
- D-Glucose 1-phosphate => UDP-glucose. UTP + D-Glucose 1-phosphate <=> Diphosphate + UDP-glucose (R00289, EC 2.7.7.9). Catalysed by UTP--glucose-1-phosphate uridylyltransferase: BsLM_3071, BsLM_1928, BsLM_3576.
- D-Glucuronate <=> D-Fructuronate (R01482, EC 5.3.1.12). Catalysed by glucuronate isomerase: BsLM_1296.
- D-Mannonate <=> 2-Dehydro-3-deoxy-D-gluconate. D-Mannonate <=> 2-Dehydro-3-deoxy-D-gluconate + H2O (R05606, EC 4.2.1.8). Catalysed by mannonate dehydratase: BsLM_1300.
- L-Xylulose <=> L-Xylulose 1-phosphate. ATP + L-Xylulose <=> ADP + L-Xylulose 1-phosphate (R01902, EC 2.7.1.5). Catalysed by rhamnulokinase: BsLM_3108.
- 2,5-Dioxopentanoate => 2-Oxoglutarate. 2,5-Dioxopentanoate + NAD+ + H2O <=> 2-Oxoglutarate + NADH + H+ (R11768, EC 1.2.1.-). Catalysed by alpha-ketoglutaric semialdehyde dehydrogenase: BsLM_0253.
- D-Xylose <=> D-Xylulose (R01432, EC 5.3.1.5). Catalysed by xylose isomerase: BsLM_1863.
- D-Xylulose <=> D-Lyxose (R01898, EC 5.3.1.15). Catalysed by D-lyxose ketol-isomerase: BsLM_0444.
- Pectate => 4-(4-Deoxy-alpha-D-gluc-4-enuronosyl)-D-galacturonate. Pectate <=> 4-(4-Deoxy-alpha-D-gluc-4-enuronosyl)-D-galacturonate + Pectate (R02361, EC 4.2.2.2). Catalysed by pectate lyase: BsLM_0793; pectate lyase C: BsLM_3502.
- 5-Dehydro-4-deoxy-D-glucuronate <=> (4S)-4,6-Dihydroxy-2,5-dioxohexanoate (R04383, EC 5.3.1.17). Catalysed by 4-deoxy-L-threo-5-hexosulose-uronate ketol-isomerase: BsLM_2156.
- 2-Dehydro-3-deoxy-D-gluconate <=> (4S)-4,6-Dihydroxy-2,5-dioxohexanoate. 2-Dehydro-3-deoxy-D-gluconate + NAD+ <=> (4S)-4,6-Dihydroxy-2,5-dioxohexanoate + NADH + H+ (R01542, EC 1.1.1.127). Catalysed by 2-dehydro-3-deoxy-D-gluconate 5-dehydrogenase: BsLM_2157.
- D-Ribulose 5-phosphate <=> D-Xylulose 5-phosphate (R01529, EC 5.1.3.1). Catalysed by ribulose-phosphate 3-epimerase: BsLM_1677.
- D-Ribulose <=> D-Ribulose 5-phosphate. ATP + D-Ribulose <=> ADP + D-Ribulose 5-phosphate (R01526, EC 2.7.1.16). Catalysed by L-ribulokinase: BsLM_2859.
- L-Arabinose <=> L-Ribulose (R01761, EC 5.3.1.4). Catalysed by L-arabinose isomerase: BsLM_2860.
- L-Ribulose <=> L-Ribulose 5-phosphate. ATP + L-Ribulose <=> ADP + L-Ribulose 5-phosphate (R02439, EC 2.7.1.16). Catalysed by L-ribulokinase: BsLM_2859.
- L-Ribulose 5-phosphate <=> D-Xylulose 5-phosphate (R05850, EC 5.1.3.4). Catalysed by L-ribulose-5-phosphate 4-epimerase: BsLM_2858.

This pathway is Pentose and glucuronate interconversions - Bacillus sp. LM 4-2.
KEGG pathway balm00040
Class: Metabolism > Carbohydrate metabolism

Modules complete in this genome
- Galacturonate degradation, bacteria, galacturonate => pyruvate + glyceraldehyde-3P (M00631)
